380_genome (pavan-kumar-s/community_modelling): FOLATE-SYN-GS1
Organism: an organism or community that the file does not name
21 reactions and 7 genes.

reaction | equation | compartment | EC | gene rule | PMID
rxn00299_c0: GTP 7,8-8,9-dihydrolase | H2O + GTP → 2 H+ + Formate + 7,8-Dihydroneopterin 3'-triphosphate | cytosol | 3.5.4.16 | NODE_17_55315_54764 | -
rxn03419_c0: formamidopyrimidine nucleoside triphosphate amidohydrolase | H2O + Formamidopyrimidine nucleoside triphosphate ⇌ H+ + Formate + 2,5-Diaminopyrimidine nucleoside triphosphate | cytosol | 3.5.4.16 | NODE_17_55315_54764 | -
rxn03421_c0: 2,5-Diaminopyrimidine nucleoside triphosphate mutase | 2,5-Diaminopyrimidine nucleoside triphosphate ⇌ 2,5-Diamino-6-(5'-triphosphoryl-3',4'-trihydroxy-2'-oxopentyl)- amino-4-oxopyrimidine | cytosol | 3.5.4.16 | NODE_17_55315_54764 | -
rxn03174_c0: 2-Amino-4-hydroxy-6-(erythro-1,2,3-trihydroxypropyl) dihydropteridine triphosphate hydrolase | 2,5-Diamino-6-(5'-triphosphoryl-3',4'-trihydroxy-2'-oxopentyl)- amino-4-oxopyrimidine → H2O + 7,8-Dihydroneopterin 3'-triphosphate | cytosol | 3.5.4.16 | NODE_17_55315_54764 | -
rxn03167_c0: 2-Amino-4-hydroxy-6-(erythro-1,2,3-trihydroxypropyl) dihydropteridine triphosphate phosphohydrolase (alkaline optimum) | 3 H2O + 7,8-Dihydroneopterin 3'-triphosphate → 3 Phosphate + 2 H+ + Dihydroneopterin | cytosol | 3.1.3.1 | - | -
rxn02504_c0: 2-amino-4-hydroxy-6-(D-erythro-1,2,3-trihydroxypropyl)-7,8-dihydropteridine glycolaldehyde-lyase | Dihydroneopterin → Glycolaldehyde + 6-hydroxymethyl dihydropterin | cytosol | 4.1.2.25 | NODE_17_53381_52569 | -
rxn02200_c0: 2-amino-4-hydroxy-6-hydroxymethyl-7,8-dihydropteridine:4-aminobenzoate 2-amino-4-hydroxydihydropteridine-6-methenyltransferase | ABEE + 6-hydroxymethyl dihydropterin → H2O + Dihydropteroate | cytosol | 2.5.1.15 | NODE_17_54242_53442 | -
rxn01603_c0: 7,8-dihydropteroate:L-glutamate ligase (ADP-forming) | ATP + L-Glutamate + Dihydropteroate → Phosphate + H+ + ADP + Dihydrofolate | cytosol | 6.3.2.12 | NODE_14_62176_60896 or NODE_17_56619_55339 | -
rxn00684_c0: 5,6,7,8-Tetrahydrofolate:NAD+ oxidoreductase | NAD + Tetrahydrofolate ⇌ H+ + NADH + Dihydrofolate | cytosol | 1.5.1.3, 1.5.1.4 | NODE_1_197446_196148 and NODE_3_48367_48849 | -
rxn00686_c0: 5,6,7,8-Tetrahydrofolate:NADP+ oxidoreductase | NADP + Tetrahydrofolate ⇌ H+ + NADPH + Dihydrofolate | cytosol | 1.5.1.3, 1.5.1.4 | NODE_1_197446_196148 and NODE_3_48367_48849 | -
rxn01601_c0: Dihydrofolate:NAD+ oxidoreductase | NAD + Dihydrofolate ⇌ H+ + NADH + Folate | cytosol | 1.5.1.3, 1.5.1.4 | NODE_1_197446_196148 and NODE_3_48367_48849 | -
rxn01602_c0: Dihydrofolate:NADP+ oxidoreductase | H+ + NADPH + Folate → NADP + Dihydrofolate | cytosol | 1.5.1.3, 1.5.1.4 | NODE_1_197446_196148 and NODE_3_48367_48849 | -
rxn12649_c0: 5,6,7,8-tetrahydrofolate:NADP+ oxidoreductase | 2 H+ + 2 NADPH + Folate → 2 NADP + Tetrahydrofolate | cytosol | 1.5.1.3, 1.5.1.4 | NODE_1_197446_196148 and NODE_3_48367_48849 | -
rxn14120_c0: 5,6,7,8-Tetrahydrofolate:NAD+ oxidoreductase | 2 H+ + 2 NADH + Folate → 2 NAD + Tetrahydrofolate | cytosol | 1.5.1.3, 1.5.1.4 | NODE_1_197446_196148 and NODE_3_48367_48849 | -
rxn00302_c0: GTP 8,9-hydrolase | H2O + GTP → H+ + Formamidopyrimidine nucleoside triphosphate | cytosol | 3.5.4.16 | NODE_17_55315_54764 | -
rxn00743_c0: Glycerone phosphate phosphohydrolase (alkaline optimum) | H2O + Glycerone-phosphate → Phosphate + Glycerone | cytosol | 3.1.3.1 | - | -
rxn01210_c0: 10-Formyltetrahydrofolate:L-glutamate ligase (ADP-forming) | ATP + L-Glutamate + 10-Formyltetrahydrofolate → Phosphate + H+ + ADP + 10-Formyl-THF-L-glutamate | cytosol | 6.3.2.12 | NODE_14_62176_60896 or NODE_17_56619_55339 | -
rxn01539_c0: thiamin monophosphate phosphohydrolase | H2O + Thiamine phosphate → Phosphate + Thiamin | cytosol | 3.1.3.1 | - | -
rxn02166_c0: 4-Nitrophenyl phosphate phosphohydrolase | H2O + 4-Nitrophenyl phosphate → Phosphate + PNP | cytosol | 3.1.3.1 | - | -
rxn02201_c0: 2-amino-4-hydroxy-6-hydroxymethyl-7,8-dihydropteridine-diphosphate:4-aminobenzoate 2-amino-4-hydroxydihydropteridine-6-methenyltransferase | ABEE + 2-Amino-4-hydroxy-6-hydroxymethyl-7-8-dihydropteridinediphosphate → PPi + H+ + Dihydropteroate | cytosol | 2.5.1.15 | NODE_17_54242_53442 | -
rxn25123_c0: alkaline phosphatase | H2O + ethylphosphate → Phosphate + Ethanol | cytosol | 3.1.3.1 | - | -

Genes: NODE_17_55315_54764, NODE_1_197446_196148, NODE_3_48367_48849, NODE_14_62176_60896, NODE_17_56619_55339, NODE_17_54242_53442, NODE_17_53381_52569